Glutathione metabolism in Lactobacillus delbrueckii subsp. allosunkii
Subsystem of Lactobacillus delbrueckii subsp. sunkii strain JCM 17838 (Tjmoutinho/Lactobacillus), a genome-scale metabolic model of Lactobacillus delbrueckii subsp. allosunkii. It holds 3 reactions and 3 genes.
The model file names no subsystems; reactions are grouped by the subsystem or pathway that their identifiers have in BiGG, VMH, KEGG or MetaCyc, so a group may be only a fragment of its pathway.

reaction | equation | compartment | EC | gene rule | PMID
rxn00650_c: L-cysteinylglycine dipeptidase | H2O + Cys-Gly ⇌ Glycine + L-Cysteine | cytosol | 3.4.11.1, 3.4.11.2, 3.4.11.23 | 1050107_._3_._peg_._575 or 1050107_._3_._peg_._1300 | -
rxn00350_c: glutathione gamma-glutamylaminopeptidase | L-Glutamate + Cys-Gly → H2O + GSH | cytosol | 2.3.2.2, 3.4.19.13 | - | -
rxn06060_c: Thiosulfate:thiol sulfurtransferase | 2 GSH + H2S2O3 ⇌ H+ + Sulfite + Oxidized glutathione + H2S | cytosol | 2.8.1.3 | 1050107_._3_._peg_._752 | -

Genes: 1050107_._3_._peg_._575, 1050107_._3_._peg_._1300, 1050107_._3_._peg_._752